Galactose metabolism in Enterococcus faecalis TX0645
Subsystem of AGORA2 Enterococcus faecalis TX0645, a genome-scale metabolic model of Enterococcus faecalis TX0645, version 2.01. It holds 12 reactions and 23 genes.

1. 6-phospho-beta-galactosidase, EC 3.2.1.85
   H2O + Lactose 6-phosphate <-> 6-Phospho-D-galactose + D-glucose  (cytosol)

2. 6-phospho-beta-galactosidase, EC 3.2.1.85
   H2O + Lactose 6-phosphate <-> 6-Phospho-D-galactose + beta D-glucose  (cytosol)
   Genes: HMPREF9513_RS05200 or WP_002290548.1

3. galactose-6-phosphate isomerase, EC 5.3.1.26
   6-Phospho-D-galactose <-> D-Tagatose 6-phosphate  (cytosol)
   Genes: HMPREF9513_RS05170 or HMPREF9513_RS05175

4. 3-Ketolactose galactohydrolase
   3-Ketolactose + H2O <-> 3-Keto-beta-D-galactose + beta D-glucose  (cytosol)
   Genes: WP_002297670.1 or WP_002380382.1 or HMPREF9513_RS10355

5. 2-dehydro-3-deoxy-6-phosphogalactonate aldolase, EC 4.1.2.21
   2-Dehydro-3-deoxy-D-galactonate 6-phosphate <-> Glyceraldehyde 3-phosphate + Pyruvate  (cytosol)
   Genes: HMPREF9513_RS09635 or WP_002354733.1

6. Tagatose-bisphosphate aldolase, EC 4.1.2.40
   D-Tagatose 1,6-biphosphate <-> Dihydroxyacetone phosphate + Glyceraldehyde 3-phosphate  (cytosol)
   Genes: HMPREF9513_RS11015 or HMPREF9513_RS05185 or HMPREF9513_RS10365

7. b-galactosidase, EC 3.2.1.23
   H2O + Lactose -> D-Galactose + D-glucose  (cytosol)
   Genes: (WP_002297670.1 or WP_002380382.1 or HMPREF9513_RS10355) or (WP_002297670.1 or HMPREF9513_RS10355 or WP_002380382.1)

8. Galactokinase, EC 2.7.1.6
   ATP + D-Galactose -> ADP + D-galactopyranose 1-phosphate + H+  (cytosol)
   Genes: WP_002384756.1 or HMPREF9513_RS07430

9. Galactose-1-Phosphate Uridylyltransferase, EC 2.7.7.10, 2.7.7.64
   D-galactopyranose 1-phosphate + H+ + UTP <-> Diphosphate + UDP-D-galactose(2-)  (cytosol)
   Genes: WP_002380784.1 or WP_002409889.1 or HMPREF9513_RS16340 or HMPREF9513_RS10390

10. UDPglucose 4-Epimerase, EC 5.1.3.2
   UDPglucose <-> UDP-D-galactose(2-)  (cytosol)
   Genes: HMPREF9513_RS13175 or HMPREF9513_RS07890 or HMPREF9513_RS14380

11. UDPglucose-Hexose-1-Phosphate Uridylyltransferase, EC 2.7.7.12
   D-galactopyranose 1-phosphate + UDPglucose <-> D-Glucose 1-phosphate + UDP-D-galactose(2-)  (cytosol)

12. UTP-Glucose-1-Phosphate Uridylyltransferase, EC 2.7.7.9
   D-Glucose 1-phosphate + H+ + UTP <-> Diphosphate + UDPglucose  (cytosol)
   Genes: HMPREF9513_RS09115 or WP_002409438.1